bsubtilis (hollowjellyfish0405/GEM-Analysis-gapseq-AlphaGEM-Zebrafish): poly(3-O-beta-D-glucopyranosyl-N-acetylgalactosamine 1-phosphate) wall teichoic acid biosynthesis
Organism: an organism or community that the file does not name
10 reactions and 46 genes.

- H2O + ATP -> Phosphate + H+ + ADP in the cytosol. ATP phosphohydrolase (protein-secreting) (EC 7.1.2.2, 3.6.3.14), encoded by ((sp_C0SP98_C0SP98 or sp_O05519_O05519 or sp_O06476_O06476 or sp_O06967_O06967 or sp_O07549_O07549 or sp_O07550_O07550 or sp_O31502_O31502 or sp_O31658_O31658 or sp_O31707_O31707 or sp_O31708_O31708 or sp_O31716_O31716 or sp_O32151_O32151 or sp_O34512_O34512 or sp_P23445_P23445 or sp_P24136_P24136 or sp_P24137_P24137 or sp_P26905_P26905 or sp_P36947_P36947 or sp_P42064_P42064 or sp_P42954_P42954 or sp_P45861_P45861 or sp_P54537_P54537 or sp_P54718_P54718 or sp_P54954_P54954 or sp_P68579_P68579 or sp_P71021_P71021 or sp_P80866_P80866 or sp_P94440_P94440 or sp_Q45460_Q45460) and (sp_O32081_O32081 or sp_P37808_P37808) and sp_P37809_P37809 and sp_P37810_P37810 and sp_P37812_P37812 and (sp_P46341_P46341 or sp_P46342_P46342) and (sp_P54719_P54719 or sp_P71082_P71082 or sp_P94367_P94367) and sp_P94366_P94366) or sp_O35013_O35013 or sp_Q796Z1_Q796Z1.
- H2O + UDP-N-acetylglucosamine -> UDP + N-Acetyl-D-mannosamine in the cytosol. UDP-N-acetyl-D-glucosamine 2-epimerase (EC 5.1.3.14), encoded by sp_P39131_P39131.
- UDP-N-acetylglucosamine <-> UDP-N-acetyl-D-mannosamine in the cytosol. UDP-N-acetyl-D-glucosamine 2-epimerase (EC 5.1.3.14), encoded by sp_P39131_P39131.
- H2O + UDP-N-acetyl-D-mannosamine -> UDP + N-Acetyl-D-mannosamine in the cytosol. N-acetyl-D-mannosamine N-acetylmannosaminohydrolase (EC 5.1.3.14), encoded by sp_P39131_P39131.
- UDP-N-acetyl-D-mannosamine + Undecaprenyl diphospho N-acetyl-glucosamine <-> UDP + N-Acetyl-beta-D-mannosaminyl-1,4-N-acetyl-D- glucosaminyldiphosphoundecaprenol in the cytosol. UDP-N-acetyl-D-mannosamine:N-acetyl-beta-D-glucosaminyldiphosphoundecaprenol beta-1,4-N-acetylmannosaminyltransferase (EC 2.4.1.187), encoded by sp_P27620_P27620.
- CTP + Glycerol-3-phosphate <-> PPi + CDPglycerol in the cytosol. CTP:sn-glycerol-3-phosphate cytidylyltransferase (EC 2.7.7.39), encoded by sp_P27623_P27623.
- Prenol-45n teichoic acid + Peptidoglycan polymer (n-1 subunits) <-> H+ + Undecaprenylphosphate + glycerol teichoic acid (n=45), linked, unsubstituted in the cytosol. Teichoic acid (unsubstituted) export (EC 7.5.2.4, 3.6.3.40), encoded by sp_P42954_P42954.
- UDP-N-acetylglucosamine + Undecaprenylphosphate <-> UMP + Undecaprenyl diphospho N-acetyl-glucosamine in the cytosol. UDP-N-acetyl-D-glucosamine:undecaprenyl-phosphate N-acetyl-D-glucosamine phosphotransferase (EC 2.7.8.33), encoded by sp_O34753_O34753.
- Prenol-45n teichoic acid-glucose substituted + Peptidoglycan polymer (n-1 subunits) <-> H+ + Undecaprenylphosphate + glycerol teichoic acid (n=45), linked, glucose substituted in the cytosol. Teichoic acid (glucose substituted) export (EC 7.5.2.4, 3.6.3.40), encoded by sp_P42954_P42954.
- Peptidoglycan polymer (n-1 subunits) + Prenol-45n teichoic acid-alanine substituted <-> H+ + Undecaprenylphosphate + glycerol teichoic acid (n=45), linked, D-ala substituted in the cytosol. Teichoic acid (D-alanine substituted) export (EC 7.5.2.4, 3.6.3.40), encoded by sp_P42954_P42954.

Genes: sp_C0SP98_C0SP98, sp_O05519_O05519, sp_O06476_O06476, sp_O06967_O06967, sp_O07549_O07549, sp_O07550_O07550, sp_O31502_O31502, sp_O31658_O31658, sp_O31707_O31707, sp_O31708_O31708, sp_O31716_O31716, sp_O32151_O32151, sp_O34512_O34512, sp_P23445_P23445, sp_P24136_P24136, sp_P24137_P24137, sp_P26905_P26905, sp_P36947_P36947, sp_P42064_P42064, sp_P42954_P42954, sp_P45861_P45861, sp_P54537_P54537, sp_P54718_P54718, sp_P54954_P54954, sp_P68579_P68579, sp_P71021_P71021, sp_P80866_P80866, sp_P94440_P94440, sp_Q45460_Q45460, sp_O32081_O32081, sp_P37808_P37808, sp_P37809_P37809, sp_P37810_P37810, sp_P37812_P37812, sp_P46341_P46341, sp_P46342_P46342, sp_P54719_P54719, sp_P71082_P71082, sp_P94367_P94367, sp_P94366_P94366, sp_O35013_O35013, sp_Q796Z1_Q796Z1, sp_P39131_P39131, sp_P27623_P27623, sp_P27620_P27620, sp_O34753_O34753